Cellular processes in Clostridium acetobutylicum ATCC 824
Subsystem of Cacetobut_824Reg_glc (ErlonMendes/Engenharia-Quimica-MATLAB), a genome-scale metabolic model of Clostridium acetobutylicum ATCC 824. It holds 7 reactions and 13 genes.

reaction | equation | compartment | EC | gene rule | PMID
N-Benzoylglycine amidohydrolase | H2O + N-Benzoylglycine <=> Glycine + Benzoate | cytosol | 3.5.1.32 | CAC1014 | -
undecaprenyl-diphosphatase | H2O + Undecaprenyl diphosphate => H+ + Phosphate + Undecaprenyl phosphate | cytosol | - | CAC0963 or CAC0501 | -
glutathione peridoxase | 2 Reduced glutathione + Hydrogen peroxide <=> 2 H2O + Oxidized glutathione | cytosol | - | CAC1549 or CAC1570 or CAC1571 | -
superoxide dismutase | 2 H+ + 2 Superoxide anion => Hydrogen peroxide + O2 | cytosol | 1.15.1.1 | CAC2567 or CAC1363 | -
GTP diphosphokinase | ATP + GTP => H+ + AMP + Guanosine 3'-diphosphate 5'-triphosphate | cytosol | 2.7.6.5 | CAC0642 or CAC2274 or CAC3340 | -
Guanosine 3'-diphosphate 5'-triphosphate 5'-phosphohydrolase | H2O + Guanosine 3'-diphosphate 5'-triphosphate <=> H+ + Phosphate + Guanosine 3',5'-bis(diphosphate) | cytosol | - | CAC0621 | -
tripeptide aminopeptidase | H2O + Reduced glutathione => L-Glutamate + Cys-Gly | cytosol | - | CAC0476 | -

Genes: CAC1014, CAC0963, CAC0501, CAC1549, CAC1570, CAC1571, CAC2567, CAC1363, CAC0642, CAC2274, CAC3340, CAC0476, CAC0621